Carbon fixation in photosynthetic organisms in Lactobacillus fermentum (strain CECT 5716)
Subsystem of Path2Models BMID000000142065, a genome-scale metabolic model of Lactobacillus fermentum (strain CECT 5716). It holds 7 reactions and 5 genes.
The model assigns no subsystems; reactions are grouped by the KEGG pathway of their KEGG reaction, so a group may be only a fragment of its pathway. Arrows are two-way because the pipeline did not curate directions.

reaction | equation | compartment | EC | gene rule | PMID
D-glyceraldehyde-3-phosphate:NAD+ oxidoreductase (phosphorylating) | H(+) + NADH(2-) + 3-phosphonato-D-glyceroyl phosphate(4-) <-> D-glyceraldehyde 3-phosphate + NAD(+) + phosphate | intracellular | 1.2.1.12, 1.2.1.13, 1.2.1.59 | LC40_0257 | -
D-glyceraldehyde-3-phosphate aldose-ketose-isomerase | glycerone phosphate <-> D-glyceraldehyde 3-phosphate | intracellular | 5.3.1.1 | LC40_0292 | -
Sedoheptulose-7-phosphate:D-glyceraldehyde-3-phosphate glycolaldehyde transferase | sedoheptulose 7-phosphate(2-) + D-glyceraldehyde 3-phosphate <-> D-xylulose 5-phosphate(2-) + D-ribose 5-phosphate | intracellular | 2.2.1.1 | LC40_1091 | -
D-ribose-5-phosphate aldose-ketose-isomerase | D-ribulose 5-phosphate(2-) <-> D-ribose 5-phosphate | intracellular | 5.3.1.20, 5.3.1.6 | LC40_0191 | -
D-Fructose 6-phosphate:D-glyceraldehyde-3-phosphate glycolaldehyde transferase | D-xylulose 5-phosphate(2-) + D-erythrose 4-phosphate(2-) <-> D-glyceraldehyde 3-phosphate + beta-D-fructofuranose 6-phosphate(2-) | intracellular | 2.2.1.1 | LC40_1091 | -
D-glyceraldehyde-3-phosphate:NADP+ oxidoreductase (phosphorylating) | H(+) + 3-phosphonato-D-glyceroyl phosphate(4-) + NADPH <-> NADP(+) + D-glyceraldehyde 3-phosphate + phosphate | intracellular | 1.2.1.13, 1.2.1.59 | LC40_0257 | -
ATP:3-phospho-D-glycerate 1-phosphotransferase | 3-phosphonato-D-glyceroyl phosphate(4-) + ADP <-> 3-phospho-D-glycerate + ATP | intracellular | 2.7.2.3 | LC40_0258 | -

Genes: LC40_0257, LC40_0292, LC40_0258, LC40_1091, LC40_0191